Pathway: Riboflavin metabolism - Helicobacter pylori UM298
KEGG pathway hem00740
Organism: Helicobacter pylori UM298 (Prokaryotes > Bacteria > Campylobacterota > Helicobacter)
The steps and any description are KEGG's general ones. This genome's genes are matched to them by orthology.
Class: Metabolism > Metabolism of cofactors and vitamins

## Riboflavin biosynthesis, plants and bacteria, GTP => riboflavin/FMN/FAD (module M00125, partly present)
1) GTP => 2,5-Diamino-6-(5-phospho-D-ribosylamino)pyrimidin-4(3H)-one. GTP + 4 H2O <=> Formate + 2,5-Diamino-6-(5-phospho-D-ribosylamino)pyrimidin-4(3H)-one + 2 Orthophosphate (R00425, EC 3.5.4.25). Catalysed by GTP cyclohydrolase II: K748_01285; 3,4-dihydroxy 2-butanone 4-phosphate synthase / GTP cyclohydrolase II: K748_01295.
2) 2,5-Diamino-6-(5-phospho-D-ribosylamino)pyrimidin-4(3H)-one => 5-Amino-6-(5'-phosphoribosylamino)uracil. 2,5-Diamino-6-(5-phospho-D-ribosylamino)pyrimidin-4(3H)-one + H2O <=> 5-Amino-6-(5'-phosphoribosylamino)uracil + Ammonia (R03459, EC 3.5.4.26). Catalysed by diaminohydroxyphosphoribosylaminopyrimidine deaminase / 5-amino-6-(5-phosphoribosylamino)uracil reductase: K748_04800.
3) 5-Amino-6-(5'-phosphoribosylamino)uracil => 5-Amino-6-(5'-phospho-D-ribitylamino)uracil. 5-Amino-6-(5'-phospho-D-ribitylamino)uracil + NADP+ <=> 5-Amino-6-(5'-phosphoribosylamino)uracil + NADPH + H+ (R03458, EC 1.1.1.193). Catalysed by diaminohydroxyphosphoribosylaminopyrimidine deaminase / 5-amino-6-(5-phosphoribosylamino)uracil reductase: K748_04800.
4) 5-Amino-6-(5'-phospho-D-ribitylamino)uracil => 5-Amino-6-(1-D-ribitylamino)uracil. Reaction R07280. No gene is listed for this step.
5) New starting compound: D-Ribulose 5-phosphate => L-3,4-Dihydroxybutan-2-one 4-phosphate. D-Ribulose 5-phosphate <=> L-3,4-Dihydroxybutan-2-one 4-phosphate + Formate (R07281, EC 4.1.99.12). Catalysed by 3,4-dihydroxy 2-butanone 4-phosphate synthase / GTP cyclohydrolase II: K748_01295.
6) 5-Amino-6-(1-D-ribitylamino)uracil + L-3,4-Dihydroxybutan-2-one 4-phosphate => 6,7-Dimethyl-8-(D-ribityl)lumazine. 5-Amino-6-(1-D-ribitylamino)uracil + L-3,4-Dihydroxybutan-2-one 4-phosphate <=> 6,7-Dimethyl-8-(D-ribityl)lumazine + 2 H2O + Orthophosphate (R04457, EC 2.5.1.78). Catalysed by 6,7-dimethyl-8-ribityllumazine synthase: ribH (K748_04275).
7) 6,7-Dimethyl-8-(D-ribityl)lumazine => Riboflavin. 2 6,7-Dimethyl-8-(D-ribityl)lumazine <=> Riboflavin + 5-Amino-6-(1-D-ribitylamino)uracil (R00066, EC 2.5.1.9). Catalysed by riboflavin synthase: K748_04355.
8) Riboflavin => FMN. ATP + Riboflavin <=> ADP + FMN (R00549, EC 2.7.1.26). Catalysed by riboflavin kinase / FMN adenylyltransferase: K748_02270.
9) FMN => FAD. ATP + FMN <=> Diphosphate + FAD (R00161, EC 2.7.7.2). Catalysed by riboflavin kinase / FMN adenylyltransferase: K748_02270.

## Further reactions
- Dimethylallyl phosphate + Reduced FMN => Prenylated FMNH2. Dimethylallyl phosphate + Reduced FMN <=> Prenylated FMNH2 + Orthophosphate (R11225, EC 2.5.1.129). Catalysed by flavin prenyltransferase: K748_04950.
- Prenol => Dimethylallyl phosphate. Prenol + ATP <=> Dimethylallyl phosphate + ADP (R12897, EC 2.7.1.-). Catalysed by hydroxyethylthiazole kinase: K748_01540.
